One subsystem of 479117.4 (emmamglass/ProbioticsAndWomensHealth), a genome-scale metabolic model of Brevibacterium ravenspurgense: 13 reactions and 18 genes.
The model file names no subsystems; reactions are grouped by the subsystem or pathway that their identifiers have in BiGG, VMH, KEGG or MetaCyc, so a group may be only a fragment of its pathway.
The model names genes by KEGG entries, such as bly:A2T55_13925. These are probably homologs, not this organism's own genes.

1. Glycerophosphodiester phosphodiesterase (Glycerophosphoethanolamine), EC 3.1.4.2, 3.1.4.46
   Glycerophosphoethanolamine + H2O -> Aminoethanol + H+ + Glycerol-3-phosphate  (cytosol)
   Genes: bly:A2T55_13925 or bri:FDF13_00635

2. CDPdiacylglycerol:sn-glycerol-3-phosphate 3-phosphatidyltransferase, EC 2.7.8.5
   Glycerol-3-phosphate + CDP-diacylglycerol <-> CMP + Phosphatidylglycerophosphate + H+  (cytosol)
   Genes: kra:Krad_3064 or bri:FDF13_13410 or ave:Arcve_1439

3. CTP:sn-glycerol-3-phosphate cytidylyltransferase, EC 2.7.7.39
   CTP + Glycerol-3-phosphate <-> CDPglycerol + PPi  (cytosol)
   Genes: bly:A2T55_13900

4. RXN-6841, EC 1.1.5.3, 1.1.99.5
   FAD + Glycerol-3-phosphate <-> Glycerone-phosphate + FADH2  (cytosol)
   Genes: pmp:Pmu_16920

5. 1.1.1.8-RXN, EC 1.1.1.94
   NAD + Glycerol-3-phosphate <-> NADH + H+ + Glycerone-phosphate  (cytosol)
   Genes: blut:EW640_00635

6. Glycerol-3-Phosphate Dehydrogenase (Nad(P)+)-(Nadp), EC 1.1.1.94
   NADP + Glycerol-3-phosphate <-> NADPH + H+ + Glycerone-phosphate  (cytosol)
   Genes: blut:EW640_00635

7. Sn-Glycero-3-Phosphocholine Glycerophosphohydrolase, EC 3.1.4.2, 3.1.4.46
   Glycerophosphocholine + H2O -> Choline + H+ + Glycerol-3-phosphate  (cytosol)
   Genes: bly:A2T55_13925 or bri:FDF13_00635

8. cardiolipin synthase, EC 2.7.8.-
   2 Phosphatidylglycerol <-> Cardiolipin + Glycerol  (cytosol)
   Genes: blin:BLSMQ_0976 or gry:D7I44_17795 or bri:FDF13_04955 or caba:SBC2_45820

9. CTP:phosphatidate cytidyltransferase, EC 2.7.7.41
   CTP + 1,2-diacyl-sn-glycerol 3-phosphate <-> PPi + CDP-diacylglycerol  (cytosol)
   Genes: bri:FDF13_13660

10. Phsophatidyl-L-serine carboxy-lyase, EC 4.1.1.65
   ps_BS + H+ <-> Phosphatidylethanolamine + CO2  (cytosol)
   Genes: tpar:AV541_04870 or lil:LA_2616 or lst:LSS_02669 or lbj:LBJ_1632

11. S-Adenosyl-L-methionine:phosphatidylethanolamine N-methyltransferase, EC 2.1.1.17
   S-Adenosyl-L-methionine + Phosphatidylethanolamine <-> Phosphatidyl-N-methylethanolamine + S-Adenosyl-homocysteine + H+  (cytosol)
   Genes: bgm:CAL15_12115

12. S-Adenosyl-L-Methionine:Phosphatidyl-N-Dimethylethanolamine N-Methyltransferase, EC 2.1.1.71
   Phosphatidyl-N-dimethylethanolamine + S-Adenosyl-L-methionine <-> Lecithin + S-Adenosyl-homocysteine + H+  (cytosol)
   Genes: bgm:CAL15_12115

13. Phosphatidyl-N-Methylethanolamine N-Methyltransferase, EC 2.1.1.71
   S-Adenosyl-L-methionine + Phosphatidyl-N-methylethanolamine <-> S-Adenosyl-homocysteine + H+ + Phosphatidyl-N-dimethylethanolamine  (cytosol)
   Genes: bgm:CAL15_12115

Subsystem: Glycerophospholipid metabolism